Histidine biosynthesis in Saccharomyces cerevisiae
Subsystem of S. cerevisiae genome-scale model (bheavner/yeast_models), a genome-scale metabolic model of Saccharomyces cerevisiae. It holds 10 reactions and 10 genes.

1. Ribose-phosphate pyrophosphokinase 5 (PRS5), EC 2.7.6.1
   ATP + D-ribose 5-phosphate ⇌ 5-phospho-alpha-D-ribose 1-diphosphate + AMP  (cytoplasm)
   Genes: PRS5

2. Ribose-phosphate pyrophosphokinase 4 (PRS4), EC 2.7.6.1
   ATP + D-ribose 5-phosphate ⇌ 5-phospho-alpha-D-ribose 1-diphosphate + AMP  (cytoplasm)
   Genes: PRS4

3. Ribose-phosphate pyrophosphokinase 2 (PRS2), EC 2.7.6.1
   ATP + D-ribose 5-phosphate ⇌ 5-phospho-alpha-D-ribose 1-diphosphate + AMP  (cytoplasm)
   Genes: PRS2

4. Ribose-phosphate pyrophosphokinase 3 (PRS3), EC 2.7.6.1
   ATP + D-ribose 5-phosphate ⇌ 5-phospho-alpha-D-ribose 1-diphosphate + AMP  (cytoplasm)
   Genes: PRS3

5. Ribose-phosphate pyrophosphokinase 1 (PRS1), EC 2.7.6.1
   ATP + D-ribose 5-phosphate ⇌ 5-phospho-alpha-D-ribose 1-diphosphate + AMP  (cytoplasm)
   Genes: PRS1

6. Allantoinase (DAL1), EC 3.5.2.5
   allantoin ⇌ allantoate  (cytoplasm)
   Genes: DAL1

7. Allantoicase (DAL2), EC 3.5.3.4
   allantoate ⇌ (-)-ureidoglycolate + urea  (cytoplasm)
   Genes: DAL2

8. Ureidoglycolate hydrolase (DAL3), EC 3.5.3.19
   (-)-ureidoglycolate ⇌ CO2 + glyoxylate + 2 NH3  (cytoplasm)
   Genes: DAL3

9. HNRNP arginine N-methyltransferase (HMT1), EC 2.1.1.-
   L-histidine + S-adenosyl-L-methionine → N(pi)-methyl-L-histidine + S-adenosyl-L-homocysteine  (cytoplasm)
   Genes: HMT1

10. Dimethyladenosine transferase (DIM1), EC 2.1.1.-
   2-nonaprenyl-6-hydroxyphenol + S-adenosyl-L-methionine → 2-nonaprenyl-6-methoxyphenol + S-adenosyl-L-homocysteine  (cytoplasm)
   Genes: DIM1

Genes: PRS5, PRS4, PRS2, PRS3, PRS1, DAL1, DAL2, DAL3, HMT1, DIM1